Purine and Pyrimidine Biosynthesis;Dolichol metabolism;Purine metabolism;Pyrimidine metabolism in an organism or community that the file does not name
Subsystem of pcyn (Chenmengpin/computational-biology), a genome-scale metabolic model of an organism or community that the file does not name. It holds 7 reactions and 2 genes.

1. nucleoside-diphosphatekinase(ATP:GDP), EC 2.7.4.6
   ATP + GDP ⇌ ADP + GTP  (cytosol)
   Genes: PCYB_115080 or PCYB_111400

2. nucleoside-diphosphatekinase(ATP:UDP), EC 2.7.4.6
   ATP + UDP ⇌ ADP + UTP  (cytosol)
   Genes: PCYB_111400 or PCYB_115080

3. nucleoside-diphosphatekinase(ATP:CDP), EC 2.7.4.6
   ATP + CDP ⇌ ADP + CTP  (cytosol)
   Genes: PCYB_111400 or PCYB_115080

4. nucleoside-diphosphatekinase(ATP:dTDP), EC 2.7.4.6
   ATP + dTDP ⇌ ADP + dTTP  (cytosol)
   Genes: PCYB_111400 or PCYB_115080

5. nucleoside-diphosphatekinase(ATP:dGDP), EC 2.7.4.6
   ATP + dGDP ⇌ ADP + dGTP  (cytosol)
   Genes: PCYB_111400 or PCYB_115080

6. nucleoside-diphosphatekinase(ATP:dCDP), EC 2.7.4.6
   ATP + dCDP ⇌ ADP + dCTP  (cytosol)
   Genes: PCYB_111400 or PCYB_115080

7. nucleoside-diphosphatekinase(ATP:dADP), EC 2.7.4.6
   ATP + dADP ⇌ ADP + dATP  (cytosol)
   Genes: PCYB_111400 or PCYB_115080

Genes: PCYB_115080, PCYB_111400